A KEGG organism pathway
Organism: Escherichia coli BL21-Gold(DE3)pLysS AG (Prokaryotes > Bacteria > Enterobacteria > Escherichia)
Genes are placed on KEGG's reference pathway by orthology. The organism may not use every step.

## Interactions and regulation (reference wiring, genes placed by orthology)
  ECBD_1264 [crr] activates ECBD_4236 [cyaA].
  ECBD_4236 [cyaA] is linked to ECBD_0391 [crp] via 3',5'-Cyclic AMP.
  ECBD_0391 [crp] induces expression of ECBD_1746 [flhD] and ECBD_1747 [flhC].
  ECBD_0391 [crp] indirectly inhibits ECBD_1033 [luxS].
  ECBD_1033 [luxS] is linked to R-THMF (relation type not given).
  ECBD_3474 [dksA] indirectly inhibits the complex of ECBD_1746 [flhD] + ECBD_1747 [flhC].
  The complex of ECBD_1746 [flhD] + ECBD_1747 [flhC] induces expression of ECBD_2529 [flgM], ECBD_1720 [fliA] and ECBD_1721 [fliZ].
  ECBD_1720 [fliA] induces expression of ECBD_0214 [pdeH].
  ECBD_0214 [pdeH] is linked to ECBD_2428 [ycgR] and ECBD_2333 [gmr] via 3',5'-Cyclic diGMP.
  ECBD_2333 [gmr] inhibits ECBD_2276 [ydaM] and ECBD_1532 [mlrA].
  ECBD_2276 [ydaM] activates ECBD_1532 [mlrA].
  ECBD_1532 [mlrA] induces expression of ECBD_2559 [csgD].
  ECBD_2559 [csgD] induces expression of ECBD_2558 [csgB], ECBD_2557 [csgA], ECBD_2556 [csgC], ECBD_1827 [adrB] and ECBD_3279 [adrA].
  ECBD_3279 [adrA] is linked to ECBD_0206 [bcsA] via 3',5'-Cyclic diGMP.
  ECBD_1827 [adrB] is linked to ECBD_0206 [bcsA] via 3',5'-Cyclic diGMP.
  ECBD_2529 [flgM] inhibits ECBD_1720 [fliA].
  ECBD_1721 [fliZ] inhibits ECBD_0983 [rpoS].
  ECBD_0983 [rpoS] induces expression of ECBD_1588 [yegE]/ECBD_1690 [yedQ], ECBD_2333 [gmr], ECBD_2276 [ydaM], ECBD_1532 [mlrA], ECBD_2559 [csgD], ECBD_1827 [adrB] and ECBD_3279 [adrA].
  ECBD_0983 [rpoS] indirectly inhibits the complex of ECBD_1746 [flhD] + ECBD_1747 [flhC].
  ECBD_1588 [yegE]/ECBD_1690 [yedQ] is linked to ECBD_2428 [ycgR] and ECBD_2333 [gmr] via 3',5'-Cyclic diGMP.
  Guanosine 3'-diphosphate 5'-triphosphate/Guanosine 3',5'-bis(diphosphate) indirectly inhibits the complex of ECBD_1746 [flhD] + ECBD_1747 [flhC].
  Guanosine 3'-diphosphate 5'-triphosphate/Guanosine 3',5'-bis(diphosphate) activates ECBD_0983 [rpoS].
  ECBD_0943 [barA] activates ECBD_1729 [uvrY] by phosphorylation.
  ECBD_1726 [sdiA] induces expression of ECBD_1729 [uvrY].
  ECBD_1029 [csrA] represses expression of ECBD_0312 [glgC], ECBD_0313 [glgA], ECBD_0314 [PYG]/ECBD_0328 [PYG], ECBD_2570 [pgaA], ECBD_2571 [pgaB], ECBD_2572 [pgaC] and ECBD_2573 [pgaD].
  ECBD_1029 [csrA] induces expression of ECBD_1746 [flhD] and ECBD_1747 [flhC].
  ECBD_0532 [arcB] activates ECBD_3619 [arcA] by phosphorylation.
  Glycine is linked to ECBD_0914 [gcvA] (relation type not given).
  ECBD_0914 [gcvA] inhibits ECBD_1210 [gcvR].
  ECBD_0341 [envZ] activates ECBD_0340 [ompR] by phosphorylation.
  3',5'-Cyclic AMP is linked to ECBD_0391 [crp] (relation type not given).
  ECBD_2276 [ydaM] indirectly activates ECBD_2559 [csgD].

## Genes
  ECBD_1264: PTS system, glucose subfamily, IIA subunit [K02777; EC 2.7.1.-]
  ECBD_4236: putative adenylate cyclase [K05851; EC 4.6.1.1]
  ECBD_0391: transcriptional regulator, Crp/Fnr family [K10914]
  ECBD_1746: flagellar transcriptional activator [K02403]
  ECBD_1747: flagellar transcriptional activator FlhC [K02402]
  ECBD_2529: putative anti-sigma-28 factor, FlgM [K02398]
  ECBD_1720: RNA polymerase, sigma 28 subunit, FliA/WhiG [K02405]
  ECBD_1721: integrase domain protein SAM domain protein [K02425]
  ECBD_3474: transcriptional regulator, TraR/DksA family [K06204]
  ECBD_0983: RNA polymerase, sigma 70 subunit, RpoD subfamily [K03087]
  ECBD_1588: diguanylate cyclase/phosphodiesterase with PAS/PAC sensor(s) [K21084; EC 2.7.7.65]
  ECBD_1690: diguanylate cyclase [K21085; EC 2.7.7.65]
  ECBD_0214: diguanylate phosphodiesterase [K21086; EC 3.1.4.52]
  ECBD_2428: YcgR family protein [K21087]
  ECBD_2276: diguanylate cyclase with PAS/PAC sensor [K21088; EC 2.7.7.65]
  ECBD_2333: diguanylate cyclase/phosphodiesterase with PAS/PAC sensor(s) [K14051; EC 3.1.4.52]
  ECBD_1532: transcriptional regulator, MerR family [K21089]
  ECBD_2559: transcriptional regulator, LuxR family [K04333]
  ECBD_2558: Curlin associated repeat protein [K04335]
  ECBD_2557: Curlin associated repeat protein [K04334]
  ECBD_2556: hypothetical protein [K04336]
  ECBD_3279: diguanylate cyclase [K18968; EC 2.7.7.65]
  ECBD_1827: diguanylate phosphodiesterase [K21090; EC 3.1.4.52]
  ECBD_0206: cellulose synthase catalytic subunit (UDP-forming) [K00694; EC 2.4.1.12]
  ECBD_1033: quorum-sensing autoinducer 2 (AI-2), LuxS [K07173; EC 4.4.1.21]
  ECBD_1593: polysaccharide export protein [K01991]
  ECBD_2611: polysaccharide export protein [K01991]
  ECBD_1726: transcriptional regulator, LuxR family [K07782]
  ECBD_0943: Hpt sensor hybrid histidine kinase [K07678; EC 2.7.13.3]
  ECBD_1729: two component transcriptional regulator, LuxR family [K07689]
  ECBD_1029: carbon storage regulator, CsrA [K03563]
  ECBD_0312: glucose-1-phosphate adenylyltransferase [K00975; EC 2.7.7.27]
  ECBD_0313: glycogen/starch synthase, ADP-glucose type [K00703; EC 2.4.1.21]
  ECBD_0314: glycogen/starch/alpha-glucan phosphorylase [K00688; EC 2.4.1.1]
  ECBD_0328: glycogen/starch/alpha-glucan phosphorylase [K00688; EC 2.4.1.1]
  ECBD_2570: biofilm PGA synthesis protein PgaA [K11935]
  ECBD_2571: xylanase/chitin deacetylase-like protein [K11931; EC 3.5.1.-]
  ECBD_2572: Glycosyltransferase probably involved in cell wall biogenesis-like protein [K11936; EC 2.4.1.-]
  ECBD_2573: conserved hypothetical protein [K11937]
  ECBD_4063: transcriptional regulator, LysR family [K04761]
  ECBD_0532: multi-sensor hybrid histidine kinase [K07648; EC 2.7.13.3]
  ECBD_3619: two component transcriptional regulator, winged helix family [K07773]
  ECBD_1441: histidine kinase [K07677; EC 2.7.13.3]
  ECBD_1694: transcriptional regulator, LuxR family [K07781]
  ECBD_0914: transcriptional regulator, LysR family [K03566]
  ECBD_1210: amino acid-binding ACT domain protein [K03567]
  ECBD_0341: histidine kinase [K07638; EC 2.7.13.3]
  ECBD_0340: two component transcriptional regulator, winged helix family [K07659]

The pathway described above: Biofilm formation - Escherichia coli - Escherichia coli BL21-Gold(DE3)pLysS AG
KEGG pathway ebd02026
Class: Cellular Processes > Cellular community - prokaryotes
